Metabolic pathways - Lysinibacillus irui (part 5 of 7)
KEGG pathway liu01100
Organism: Lysinibacillus irui (Prokaryotes > Bacteria > Bacilli > Lysinibacillus)
Derived from the reference map by orthology, which does not show that the pathway is active here.
Only part of this genome's gene assignments is listed here.

[Further reactions]
- 2-Phosphoglycolate <=> Glycolate. 2-Phosphoglycolate + H2O <=> Glycolate + Orthophosphate (R01334, EC 3.1.3.18). Catalysed by phosphoglycolate phosphatase: OU989_07090.
- Glycolate + Oxygen <=> Glyoxylate + Hydrogen peroxide (R00475, EC 1.1.3.15). Catalysed by glycolate dehydrogenase FAD-linked subunit: OU989_18185; glycolate dehydrogenase iron-sulfur subunit: OU989_18180.
- Uridine <=> alpha-D-Ribose 1-phosphate. Uridine + Orthophosphate <=> Uracil + alpha-D-Ribose 1-phosphate (R01876, EC 2.4.2.2). Catalysed by pyrimidine-nucleoside phosphorylase: OU989_05845.
- Adenylyl-[sulfur-carrier protein] <=> Thiocarboxy-[sulfur-carrier protein]. [Enzyme]-S-sulfanylcysteine + Adenylyl-[sulfur-carrier protein] + Reduced acceptor <=> AMP + Thiocarboxy-[sulfur-carrier protein] + [Enzyme]-cysteine + Acceptor (R07461, EC 2.8.1.4). Catalysed by tRNA uracil 4-sulfurtransferase: thiI (OU989_16525).
- 2-Methoxy-6-all-trans-polyprenyl-1,4-benzoquinol <=> 5-Methoxy-2-methyl-3-(all-trans-polyprenyl)benzene-1,4-diol. S-Adenosyl-L-methionine + 2-Methoxy-6-all-trans-polyprenyl-1,4-benzoquinol <=> S-Adenosyl-L-homocysteine + 5-Methoxy-2-methyl-3-(all-trans-polyprenyl)benzene-1,4-diol (R09737, EC 2.1.1.201). Catalysed by demethylmenaquinone methyltransferase / 2-methoxy-6-polyprenyl-1,4-benzoquinol methylase: OU989_06710.
- 2-(1,2-Epoxy-1,2-dihydrophenyl)acetyl-CoA <=> 2-Oxepin-2(3H)-ylideneacetyl-CoA (R09837, EC 5.3.3.18). Catalysed by 2-(1,2-epoxy-1,2-dihydrophenyl)acetyl-CoA isomerase: OU989_18635.
- 3-Oxo-5,6-dehydrosuberyl-CoA <=> 5-Carboxy-2-pentenoyl-CoA. 3-Oxo-5,6-dehydrosuberyl-CoA + CoA <=> 5-Carboxy-2-pentenoyl-CoA + Acetyl-CoA (R09839, EC 2.3.1.223). Catalysed by 2-(1,2-epoxy-1,2-dihydrophenyl)acetyl-CoA isomerase: OU989_18635.
- (3S)-3-Hydroxyadipyl-CoA <=> 3-Oxoadipyl-CoA. (3S)-3-Hydroxyadipyl-CoA + NAD+ <=> 3-Oxoadipyl-CoA + NADH + H+ (R06941, EC 1.1.1.157, 1.1.1.35). Catalysed by 3-hydroxyacyl-CoA dehydrogenase: OU989_17950; 3-hydroxybutyryl-CoA dehydrogenase: OU989_17950, OU989_02420.
- 3-Oxoadipyl-CoA <=> Succinyl-CoA. Succinyl-CoA + Acetyl-CoA <=> CoA + 3-Oxoadipyl-CoA (R00829, EC 2.3.1.16). Catalysed by acetyl-CoA acyltransferase: OU989_06780, OU989_17795.
- 3-Hydroxy-L-kynurenine <=> 3-Hydroxyanthranilate. 3-Hydroxy-L-kynurenine + H2O <=> 3-Hydroxyanthranilate + L-Alanine (R02668, EC 3.7.1.3). Catalysed by kynureninase: kynU (OU989_17990).
- L-Galactose <=> L-Galactono-1,4-lactone. L-Galactose + NAD+ <=> L-Galactono-1,4-lactone + NADH + H+ (R07675, EC 1.1.1.122). Catalysed by D-threo-aldose 1-dehydrogenase: OU989_11205.
- Oxaloacetate <=> L-Aspartate. L-Aspartate + 2-Oxoglutarate <=> Oxaloacetate + L-Glutamate (R00355, EC 2.6.1.1). Catalysed by aspartate aminotransferase: OU989_07305.
- Anthraniloyl-CoA <=> 2-Methylquinolin-4-ol. Anthraniloyl-CoA + 2 Malonyl-CoA <=> 2-Methylquinolin-4-ol + 3 CO2 + 3 CoA (R12049, EC 2.3.1.-). Catalysed by acyl carrier protein: acpP (OU989_04565).
- Indoleglycerol phosphate <=> Indole. Indoleglycerol phosphate <=> Indole + D-Glyceraldehyde 3-phosphate (R02340, EC 4.2.1.20). Catalysed by tryptophan synthase alpha chain: trpA; tryptophan synthase beta chain: trpB.
- L-2-Amino-6-oxoheptanedioate <=> meso-2,6-Diaminoheptanedioate. meso-2,6-Diaminoheptanedioate + NADP+ + H2O <=> L-2-Amino-6-oxoheptanedioate + Ammonia + NADPH + H+ (R02755, EC 1.4.1.16). Catalysed by diaminopimelate dehydrogenase: OU989_11720.
- Acetyl phosphate <=> Acetyl-CoA. Acetyl-CoA + Orthophosphate <=> CoA + Acetyl phosphate (R00230, EC 2.3.1.8). Catalysed by putative phosphotransacetylase: OU989_07440, OU989_07445.
- Acetate <=> Acetyl-CoA. ATP + Acetate + CoA <=> AMP + Diphosphate + Acetyl-CoA (R00235, EC 6.2.1.1). Catalysed by acetyl-CoA synthetase: OU989_16500, acsA (OU989_16615), OU989_21415.
- 5,10-Methylenetetrahydrofolate <=> 5-Methyltetrahydrofolate. 5-Methyltetrahydrofolate + NAD+ <=> 5,10-Methylenetetrahydrofolate + NADH + H+ (R07168, EC 1.5.1.54). Catalysed by methionine synthase / methylenetetrahydrofolate reductase (NADH): OU989_19695.
- 2-Oxo-3-hydroxy-4-phosphobutanoate <=> O-Phospho-4-hydroxy-L-threonine. O-Phospho-4-hydroxy-L-threonine + 2-Oxoglutarate <=> 2-Oxo-3-hydroxy-4-phosphobutanoate + L-Glutamate (R05085, EC 2.6.1.52). Catalysed by phosphoserine aminotransferase: serC.
- Adenosine <=> Inosine. Adenosine + H2O <=> Inosine + Ammonia (R01560, EC 3.5.4.4). Catalysed by purine-nucleoside/S-methyl-5'-thioadenosine phosphorylase / adenosine deaminase: pgeF.
- Inosine <=> Hypoxanthine. Inosine + Orthophosphate <=> Hypoxanthine + alpha-D-Ribose 1-phosphate (R01863, EC 2.4.2.1). Catalysed by purine-nucleoside phosphorylase: deoD; purine-nucleoside/S-methyl-5'-thioadenosine phosphorylase / adenosine deaminase: pgeF.
- Thiamin monophosphate <=> Thiamine. Thiamin monophosphate + H2O <=> Thiamine + Orthophosphate (R02135, EC 3.1.3.1, 3.1.3.100). Catalysed by alkaline phosphatase: OU989_18215; ribosome biogenesis GTPase / thiamine phosphate phosphatase: rsgA (OU989_04460), rsgA (OU989_20660).
- Thiamine <=> Thiamin diphosphate. ATP + Thiamine <=> AMP + Thiamin diphosphate (R00619, EC 2.7.6.2). Catalysed by thiamine pyrophosphokinase: OU989_04470.
- UDP-N-acetyl-alpha-D-glucosamine <=> UDP-2-acetamido-2,6-dideoxy-beta-L-arabino-hexos-4-ulose. UDP-N-acetyl-alpha-D-glucosamine <=> UDP-2-acetamido-2,6-dideoxy-beta-L-arabino-hexos-4-ulose + H2O (R09697, EC 4.2.1.115). Catalysed by UDP-N-acetylglucosamine 4,6-dehydratase: pseB (OU989_02965), OU989_13605.
- 2-trans,6-trans-Farnesal <=> Farnesoic acid. 2-trans,6-trans-Farnesal + NAD+ + H2O <=> Farnesoic acid + NADH + H+ (R08146, EC 1.2.1.3). Catalysed by aldehyde dehydrogenase (NAD+): OU989_03480, OU989_07885.
- L-Threonine <=> 2-Oxobutanoate. L-Threonine <=> 2-Oxobutanoate + Ammonia (R00996, EC 4.3.1.19). Catalysed by threonine dehydratase: ilvA.
- 7,8-Dihydroneopterin 3'-triphosphate <=> 6-Pyruvoyltetrahydropterin. 7,8-Dihydroneopterin 3'-triphosphate <=> 6-Pyruvoyltetrahydropterin + Triphosphate (R04286, EC 4.2.3.12). Catalysed by 6-pyruvoyltetrahydropterin/6-carboxytetrahydropterin synthase: queD.
- Ammonia <=> L-Glutamine. ATP + L-Glutamate + Ammonia <=> ADP + Orthophosphate + L-Glutamine (R00253, EC 6.3.1.2). Catalysed by glutamine synthetase: glnA (OU989_05355), glnA (OU989_05955).
- (2R)-3-Sulfolactate <=> 3-Sulfopyruvate. (2R)-3-Sulfolactate + NAD+ <=> 3-Sulfopyruvate + NADH + H+ (R07136, EC 1.1.1.37). Catalysed by malate dehydrogenase: mdh.
- L-Arginine <=> L-Ornithine + Urea. L-Arginine + H2O <=> L-Ornithine + Urea (R00551, EC 3.5.3.1). Catalysed by arginase: rocF (OU989_06350), rocF (OU989_21380).
- D-Mannonate <=> 2-Dehydro-3-deoxy-D-gluconate. D-Mannonate <=> 2-Dehydro-3-deoxy-D-gluconate + H2O (R05606, EC 4.2.1.8). Catalysed by mannonate dehydratase: uxuA (OU989_21260).
- D-glycero-beta-D-manno-Heptose 1,7-bisphosphate <=> D-glycero-beta-D-manno-Heptose 1-phosphate. D-glycero-beta-D-manno-Heptose 1,7-bisphosphate + H2O <=> D-glycero-beta-D-manno-Heptose 1-phosphate + Orthophosphate (R05647, EC 3.1.3.82). Catalysed by D-glycero-D-manno-heptose 1,7-bisphosphate phosphatase: OU989_17640.
- Propanoyl-CoA <=> Propenoyl-CoA. Electron-transferring flavoprotein + Propanoyl-CoA <=> Reduced electron-transferring flavoprotein + Propenoyl-CoA (R04432, EC 1.3.8.1). Catalysed by butyryl-CoA dehydrogenase: OU989_02435.
- 3-Oxopropanoate <=> Acetyl-CoA. 3-Oxopropanoate + CoA + NAD+ <=> Acetyl-CoA + CO2 + NADH + H+ (R00705, EC 1.2.1.18, 1.2.1.27). Catalysed by malonate-semialdehyde dehydrogenase (acetylating) / methylmalonate-semialdehyde dehydrogenase: OU989_02165, OU989_03605.
- 3-Oxopropanoate <=> Acetyl-CoA. 3-Oxopropanoate + CoA + NADP+ <=> Acetyl-CoA + CO2 + NADPH + H+ (R00706, EC 1.2.1.18). Catalysed by malonate-semialdehyde dehydrogenase (acetylating) / methylmalonate-semialdehyde dehydrogenase: OU989_02165, OU989_03605.
- O-Phospho-L-homoserine <=> L-Threonine. O-Phospho-L-homoserine + H2O <=> L-Threonine + Orthophosphate (R01466, EC 4.2.3.1). Catalysed by threonine synthase: thrC (OU989_20290).
- Ascorbate <=> L-Ascorbate 6-phosphate. Protein N(pi)-phospho-L-histidine + Ascorbate <=> Protein histidine + L-Ascorbate 6-phosphate (R07671, EC 2.7.1.194). Catalysed by ascorbate PTS system EIIA or EIIAB component: OU989_06430; ascorbate PTS system EIIB component: OU989_06425; ascorbate PTS system EIIC component: OU989_06420.
- 3-Aminopropanal <=> beta-Alanine. 3-Aminopropanal + NAD+ + H2O <=> beta-Alanine + NADH + H+ (R00904, EC 1.2.1.3). Catalysed by aldehyde dehydrogenase (NAD+): OU989_03480, OU989_07885.
- 8-Amino-7-(carboxyamino)nonanoate <=> Dethiobiotin. 8-Amino-7-(carboxyamino)nonanoate + ATP <=> Dethiobiotin + ADP + Orthophosphate (R12934, EC 6.3.3.3). Catalysed by dethiobiotin synthetase: bioD.
- UDP-N-acetyl-alpha-D-glucosamine <=> UDP-N-acetyl-2-amino-2-deoxy-D-glucuronate. UDP-N-acetyl-alpha-D-glucosamine + 2 NAD+ + H2O <=> UDP-N-acetyl-2-amino-2-deoxy-D-glucuronate + 2 NADH + 2 H+ (R00421, EC 1.1.1.136). Catalysed by UDP-N-acetyl-D-glucosamine dehydrogenase: OU989_17730.
- Decaprenol phosphate + UDP-N-acetyl-D-glucosamine <=> GlcNAc-pyrophosphoryldecaprenol. UDP-N-acetyl-D-glucosamine + Decaprenol phosphate <=> UMP + GlcNAc-pyrophosphoryldecaprenol (R12075, EC 2.7.8.35). Catalysed by UDP-GlcNAc:undecaprenyl-phosphate/decaprenyl-phosphate GlcNAc-1-phosphate transferase: OU989_02860, OU989_13920.
- S-Adenosyl-L-methionine <=> S-Adenosyl-L-homocysteine. S-Adenosyl-L-methionine + DNA cytosine <=> S-Adenosyl-L-homocysteine + 5-Methylcytosine in DNA (R04858, EC 2.1.1.37). Catalysed by DNA (cytosine-5)-methyltransferase 1: OU989_23345, OU989_23640.
- 1D-myo-Inositol 3-phosphate <=> myo-Inositol. 1D-myo-Inositol 3-phosphate + H2O <=> myo-Inositol + Orthophosphate (R01187, EC 3.1.3.25). Catalysed by myo-inositol-1(or 4)-monophosphatase: OU989_03935.
- N4-Acetylaminobutanal <=> 4-Acetamidobutanoate. N4-Acetylaminobutanal + NAD+ + H2O <=> 4-Acetamidobutanoate + NADH + H+ (R05050, EC 1.2.1.3). Catalysed by aldehyde dehydrogenase (NAD+): OU989_03480, OU989_07885.
- 1-Acyl-sn-glycerol 3-phosphate <=> Phosphatidate. Phosphatidate + CoA <=> 1-Acyl-sn-glycerol 3-phosphate + Acyl-CoA (R02241, EC 2.3.1.51). Catalysed by 1-acyl-sn-glycerol-3-phosphate acyltransferase: OU989_20495.
- [Lipoyl-carrier protein E2]-N6-octanoyl-L-lysine <=> Enzyme N6-(dihydrolipoyl)lysine. [Lipoyl-carrier protein E2]-N6-octanoyl-L-lysine + [Fe-S] cluster scaffold protein carrying a [4Fe-4S]2+ cluster + 2 S-Adenosyl-L-methionine + 2 Reduced [2Fe-2S] ferredoxin + 8 H+ <=> Enzyme N6-(dihydrolipoyl)lysine + [Fe-S] cluster scaffold protein + 2 Hydrogen sulfide + 4 Fe2+ + 2 L-Methionine + 2 5'-Deoxyadenosine + 2 Oxidized [2Fe-2S] ferredoxin (R12423, EC 2.8.1.8). Catalysed by lipoyl synthase: lipA.
- 2,5-Dioxopentanoate <=> 2-Oxoglutarate. 2,5-Dioxopentanoate + NADP+ + H2O <=> 2-Oxoglutarate + NADPH + H+ (R00264, EC 1.2.1.3). Catalysed by aldehyde dehydrogenase (NAD+): OU989_03480, OU989_07885.
- D-glycero-alpha-D-manno-Heptose 1,7-bisphosphate <=> D-glycero-alpha-D-manno-Heptose 1-phosphate. D-glycero-alpha-D-manno-Heptose 1,7-bisphosphate + H2O <=> D-glycero-alpha-D-manno-Heptose 1-phosphate + Orthophosphate (R09771, EC 3.1.3.83). Catalysed by D-glycero-D-manno-heptose 1,7-bisphosphate phosphatase: OU989_17640.
- alpha-D-Glucose 6-phosphate <=> D-Glucose 1-phosphate. D-Glucose 1-phosphate <=> alpha-D-Glucose 6-phosphate (R00959, EC 5.4.2.2). Catalysed by phosphoglucomutase: OU989_03065.
- L-Ornithine <=> D-Ornithine (R00672, EC 5.1.1.10). Catalysed by amino-acid racemase: OU989_08205.
- L-Arogenate <=> L-Phenylalanine. L-Arogenate <=> L-Phenylalanine + H2O + CO2 (R00691, EC 4.2.1.51). Catalysed by prephenate dehydratase: pheA.
- L-Glutamate 5-semialdehyde <=> L-Glutamate. L-Glutamate 5-semialdehyde + NADP+ + H2O <=> L-Glutamate + NADPH + H+ (R13148, EC 1.2.1.88). Catalysed by 1-pyrroline-5-carboxylate dehydrogenase: pruA (OU989_02815), pruA (OU989_17370).
- D-Glucose 1-phosphate <=> D-Glucose 6-phosphate (R08639, EC 5.4.2.2). Catalysed by phosphoglucomutase: OU989_03065.
- Thiosulfate <=> Tetrathionate. 2 Thiosulfate + 2 Ferricytochrome c <=> Tetrathionate + 2 Ferrocytochrome c (R00029, EC 1.8.2.2). Catalysed by thiosulfate dehydrogenase: OU989_20545.
- UDP-N-acetyl-alpha-D-glucosamine <=> UDP-N-acetyl-D-mannosamine (R00420, EC 5.1.3.14). Catalysed by UDP-N-acetylglucosamine 2-epimerase (non-hydrolysing): wecB (OU989_02595).
- Hexadecanoic acid <=> Palmitoyl-CoA. ATP + Hexadecanoic acid + CoA <=> AMP + Palmitoyl-CoA + Diphosphate (R01280, EC 6.2.1.3). Catalysed by long-chain-fatty-acid---CoA ligase: OU989_16160, OU989_18465, OU989_19275.
- D-Ribose 5-phosphate <=> 5-Phospho-alpha-D-ribose 1-diphosphate. ATP + D-Ribose 5-phosphate <=> AMP + 5-Phospho-alpha-D-ribose 1-diphosphate (R01049, EC 2.7.6.1). Catalysed by ribose-phosphate pyrophosphokinase: OU989_00375.
- D-Ribose 5-phosphate + D-Glyceraldehyde 3-phosphate + L-Glutamine <=> Pyridoxal phosphate. D-Ribose 5-phosphate + D-Glyceraldehyde 3-phosphate + L-Glutamine <=> Pyridoxal phosphate + L-Glutamate + 3 H2O + Orthophosphate (R10089, EC 4.3.3.6). Catalysed by pyridoxal 5'-phosphate synthase pdxS subunit: pdxS (OU989_00105); pyridoxal 5'-phosphate synthase pdxT subunit: pdxT (OU989_00110).
- 2-Oxoadipate <=> Glutaryl-CoA. 2-Oxoadipate + CoA + NAD+ <=> Glutaryl-CoA + CO2 + NADH + H+ (R01933, EC 1.2.1.-). Catalysed by dihydrolipoyl dehydrogenase: lpdA; 2-oxoglutarate dehydrogenase E2 component (dihydrolipoamide succinyltransferase): odhB.
- Malonyl-[acyl-carrier protein] + Hexadecanoyl-[acp] <=> 3-Oxostearoyl-[acp]. Hexadecanoyl-[acp] + Malonyl-[acyl-carrier protein] <=> 3-Oxostearoyl-[acp] + Acyl-carrier protein + CO2 (R07762, EC 2.3.1.179). Catalysed by 3-oxoacyl-[acyl-carrier-protein] synthase II: fabF.
- 3-Oxostearoyl-[acp] <=> (3R)-3-Hydroxyoctadecanoyl-[acyl-carrier protein]. 3-Oxostearoyl-[acp] + NADPH + H+ <=> (3R)-3-Hydroxyoctadecanoyl-[acyl-carrier protein] + NADP+ (R07763, EC 1.1.1.100). Catalysed by 3-oxoacyl-[acyl-carrier protein] reductase: OU989_03870, fabG, OU989_05100, OU989_07880, OU989_12875, OU989_18155, OU989_19385.
- (3R)-3-Hydroxyoctadecanoyl-[acyl-carrier protein] <=> (2E)-Octadecenoyl-[acp]. (3R)-3-Hydroxyoctadecanoyl-[acyl-carrier protein] <=> (2E)-Octadecenoyl-[acp] + H2O (R07764, EC 2.3.1.-, 4.2.1.-). Catalysed by 3-hydroxyacyl-[acyl-carrier-protein] dehydratase: fabZ.
- (2E)-Octadecenoyl-[acp] <=> Octadecanoyl-[acyl-carrier protein]. (2E)-Octadecenoyl-[acp] + NADH + H+ <=> Octadecanoyl-[acyl-carrier protein] + NAD+ (R07765, EC 1.3.1.9). Catalysed by enoyl-[acyl-carrier protein] reductase I: OU989_06580.
- Octanoic acid <=> [Lipoyl-carrier protein E2]-N6-octanoyl-L-lysine. ATP + Octanoic acid + Lipoyl-carrier protein E2 <=> [Lipoyl-carrier protein E2]-N6-octanoyl-L-lysine + AMP + Diphosphate (R12429, EC 6.3.1.20). Catalysed by lipoate---protein ligase: OU989_18495.
- Retinol <=> Retinal. Retinol + NAD+ <=> Retinal + NADH + H+ (R02124, EC 1.1.1.1). Catalysed by alcohol dehydrogenase: OU989_11510; S-(hydroxymethyl)glutathione dehydrogenase / alcohol dehydrogenase: OU989_17875.
- CoA <=> Acyl-carrier protein. CoA + Apo-[acyl-carrier protein] <=> Adenosine 3',5'-bisphosphate + Acyl-carrier protein (R01625, EC 2.7.8.7). Catalysed by holo-[acyl-carrier protein] synthase: acpS (OU989_20080).
- Acetoacetyl-CoA <=> Acetoacetate. Succinyl-CoA + Acetoacetate <=> Succinate + Acetoacetyl-CoA (R00410, EC 2.8.3.5). Catalysed by 3-oxoacid CoA-transferase subunit A: OU989_01585; 3-oxoacid CoA-transferase subunit B: OU989_01590.
- Acetoacetyl-CoA <=> (S)-3-Hydroxybutanoyl-CoA. (S)-3-Hydroxybutanoyl-CoA + NADP+ <=> Acetoacetyl-CoA + NADPH + H+ (R01976, EC 1.1.1.157). Catalysed by 3-hydroxybutyryl-CoA dehydrogenase: OU989_17950, OU989_02420.
- Propanoyl-CoA <=> Propanoyl phosphate. Propanoyl-CoA + Orthophosphate <=> Propanoyl phosphate + CoA (R00921, EC 2.3.1.8). Catalysed by putative phosphotransacetylase: OU989_07440, OU989_07445.
- Propanoyl-CoA <=> 2-Methylacetoacetyl-CoA. Propanoyl-CoA + Acetyl-CoA <=> CoA + 2-Methylacetoacetyl-CoA (R00927, EC 2.3.1.16). Catalysed by acetyl-CoA acyltransferase: OU989_06780, OU989_17795.
- Propanoyl-CoA <=> Enzyme N6-(S-propyldihydrolipoyl)lysine. Propanoyl-CoA + Enzyme N6-(dihydrolipoyl)lysine <=> CoA + Enzyme N6-(S-propyldihydrolipoyl)lysine (R10998, EC 2.3.1.168). Catalysed by 2-oxoisovalerate dehydrogenase E2 component (dihydrolipoyl transacylase): OU989_13775.
- Fumarate <=> L-Aspartate. L-Aspartate <=> Fumarate + Ammonia (R00490, EC 4.3.1.1). Catalysed by aspartate ammonia-lyase: aspA (OU989_10250).
- L-Glutamate <=> L-Glutamine. L-Glutamine + H2O <=> L-Glutamate + Ammonia (R00256, EC 3.5.1.2, 6.3.5.5). Catalysed by glutaminase: OU989_14055; carbamoyl-phosphate synthase large subunit: OU989_03020, carB; carbamoyl-phosphate synthase small subunit: carA; phosphoribosylformylglycinamidine synthase subunit PurQ / glutaminase: purQ.
- 2-Oxoglutaramate <=> 2-Oxoglutarate. 2-Oxoglutaramate + H2O <=> 2-Oxoglutarate + Ammonia (R00269, EC 3.5.1.3). Catalysed by omega-amidase: OU989_02150.
- L-Glutamate <=> D-Glutamate (R00260, EC 5.1.1.3). Catalysed by glutamate racemase: racE (OU989_16080).
- L-Glutamate <=> (S)-1-Pyrroline-5-carboxylate. (S)-1-Pyrroline-5-carboxylate + NAD+ + 2 H2O <=> L-Glutamate + NADH + H+ (R00707, EC 1.2.1.88). Catalysed by 1-pyrroline-5-carboxylate dehydrogenase: pruA.
- 2-Oxoglutarate <=> L-Glutamate. L-Glutamate + NAD+ + H2O <=> 2-Oxoglutarate + Ammonia + NADH + H+ (R00243, EC 1.4.1.2). Catalysed by glutamate dehydrogenase: OU989_17360.
- (4R)-4-Hydroxy-2-oxoglutarate <=> L-erythro-4-Hydroxyglutamate. L-erythro-4-Hydroxyglutamate + 2-Oxoglutarate <=> (4R)-4-Hydroxy-2-oxoglutarate + L-Glutamate (R05052, EC 2.6.1.1). Catalysed by aspartate aminotransferase: OU989_07305.
- L-erythro-4-Hydroxyglutamate <=> L-1-Pyrroline-3-hydroxy-5-carboxylate. L-1-Pyrroline-3-hydroxy-5-carboxylate + NAD+ + 2 H2O <=> L-erythro-4-Hydroxyglutamate + NADH + H+ (R04444, EC 1.2.1.88). Catalysed by 1-pyrroline-5-carboxylate dehydrogenase: pruA.
- L-erythro-4-Hydroxyglutamate <=> L-1-Pyrroline-3-hydroxy-5-carboxylate. L-1-Pyrroline-3-hydroxy-5-carboxylate + NADP+ + 2 H2O <=> L-erythro-4-Hydroxyglutamate + NADPH + H+ (R04445, EC 1.2.1.88). Catalysed by 1-pyrroline-5-carboxylate dehydrogenase: pruA.
- L-erythro-4-Hydroxyglutamate <=> L-4-Hydroxyglutamate semialdehyde. L-erythro-4-Hydroxyglutamate + NADH + H+ <=> L-4-Hydroxyglutamate semialdehyde + NAD+ + H2O (R05051, EC 1.2.1.88). Catalysed by 1-pyrroline-5-carboxylate dehydrogenase: pruA.
- (4R)-4-Hydroxy-2-oxoglutarate <=> L-erythro-4-Hydroxyglutamate. D-Aspartate + (4R)-4-Hydroxy-2-oxoglutarate <=> Oxaloacetate + L-erythro-4-Hydroxyglutamate (R05053, EC 2.6.1.21). Catalysed by D-alanine transaminase: dat (OU989_16725).
- Glyoxylate <=> Glycolate. Glycolate + Acceptor <=> Glyoxylate + Reduced acceptor (R00476, EC 1.1.99.14). Catalysed by glycolate dehydrogenase FAD-linked subunit: OU989_18185; glycolate dehydrogenase iron-sulfur subunit: OU989_18180.
- Pyridoxine <=> Pyridoxine phosphate. ATP + Pyridoxine <=> ADP + Pyridoxine phosphate (R01909, EC 2.7.1.35). Catalysed by pyridoxine kinase: thiD (OU989_02245), OU989_18000.
- Glycine <=> L-2-Amino-3-oxobutanoic acid. Acetyl-CoA + Glycine <=> CoA + L-2-Amino-3-oxobutanoic acid (R00371, EC 2.3.1.29). Catalysed by glycine C-acetyltransferase: OU989_02105.
- Glycine <=> L-Threonine. L-Threonine <=> Glycine + Acetaldehyde (R00751, EC 4.1.2.48). Catalysed by threonine aldolase: OU989_09460.
- Ammonia <=> Carbamoyl phosphate. ATP + Ammonia + HCO3- <=> ADP + Carbamoyl phosphate + H2O (R00150, EC 2.7.2.2). Catalysed by carbamate kinase: arcC (OU989_07240).
- L-Aspartate <=> D-Aspartate (R00491, EC 5.1.1.13). Catalysed by aspartate racemase: OU989_19260.
- (S)-Lactate <=> Acetate. (S)-Lactate + Oxygen <=> Acetate + CO2 + H2O (R00319, EC 1.13.12.4). Catalysed by lactate 2-monooxygenase: OU989_02115.
- Acetate <=> Acetyl adenylate. ATP + Acetate <=> Diphosphate + Acetyl adenylate (R00316, EC 6.2.1.1). Catalysed by acetyl-CoA synthetase: OU989_16500, acsA, OU989_21415.
- Acetyl adenylate <=> Acetyl-CoA. Acetyl adenylate + CoA <=> AMP + Acetyl-CoA (R00236, EC 6.2.1.1). Catalysed by acetyl-CoA synthetase: OU989_16500, acsA, OU989_21415.
- Acetaldehyde <=> Acetate. Acetaldehyde + NAD+ + H2O <=> Acetate + NADH + H+ (R00710, EC 1.2.1.3). Catalysed by aldehyde dehydrogenase (NAD+): OU989_03480, OU989_07885.
- Acetaldehyde <=> Acetate. Acetaldehyde + NADP+ + H2O <=> Acetate + NADPH + H+ (R00711, EC 1.2.1.-). Catalysed by aldehyde dehydrogenase: OU989_21880.
- Acetaldehyde <=> Phosphonoacetaldehyde. Phosphonoacetaldehyde + H2O <=> Acetaldehyde + Orthophosphate (R00747, EC 3.11.1.1). Catalysed by phosphonoacetaldehyde hydrolase: OU989_03840.
- Pyruvate <=> (R)-Lactate. (R)-Lactate + 2 Ferricytochrome c <=> Pyruvate + 2 Ferrocytochrome c + 2 H+ (R00197, EC 1.1.2.4). Catalysed by D-lactate dehydrogenase (cytochrome): OU989_16265.
- Acetyl phosphate <=> Acetate. Acetyl phosphate + H2O <=> Acetate + Orthophosphate (R00317, EC 3.6.1.7). Catalysed by acylphosphatase: OU989_10805.
- Pyruvate <=> L-Cysteine. L-Cysteine + H2O <=> Hydrogen sulfide + Pyruvate + Ammonia (R00782, EC 4.4.1.13). Catalysed by cysteine-S-conjugate beta-lyase: OU989_13315; cysteine-S-conjugate beta-lyase: OU989_17405.
- L-Cystine <=> Thiocysteine. L-Cystine + H2O <=> Pyruvate + Ammonia + Thiocysteine (R02408, EC 4.4.1.13). Catalysed by cysteine-S-conjugate beta-lyase: OU989_13315; cysteine-S-conjugate beta-lyase: OU989_17405.
- L-Cysteate <=> 3-Sulfopyruvate. L-Cysteate + 2-Oxoglutarate <=> 3-Sulfopyruvate + L-Glutamate (R02433, EC 2.6.1.1). Catalysed by aspartate aminotransferase: OU989_07305.
- Pyruvate <=> D-Alanine. D-Alanine + 2-Oxoglutarate <=> Pyruvate + D-Glutamate (R01148, EC 2.6.1.21). Catalysed by D-alanine transaminase: dat.
- D-Alanine <=> D-Alanyl-D-alanine. ATP + 2 D-Alanine <=> ADP + Orthophosphate + D-Alanyl-D-alanine (R01150, EC 6.3.2.4). Catalysed by D-alanine-D-alanine ligase: OU989_20120, OU989_21110.
- D-Alanine <=> O-D-Alanyl-poly(ribitol phosphate). ATP + D-Alanine + Poly(ribitol phosphate) <=> AMP + Diphosphate + O-D-Alanyl-poly(ribitol phosphate) (R02718, EC 6.1.1.13). Catalysed by D-alanine--poly(phosphoribitol) ligase subunit 1: dltA (OU989_18225); D-alanine--poly(phosphoribitol) ligase subunit 2: dltC (OU989_18235).
- Pyruvate <=> D-Alanine. D-Amino acid + Pyruvate <=> 2-Oxo acid + D-Alanine (R01344, EC 2.6.1.21). Catalysed by D-alanine transaminase: dat.
- Pyruvate <=> Mercaptopyruvate. Mercaptopyruvate + Thioredoxin <=> Hydrogen sulfide + Pyruvate + Thioredoxin disulfide (R03105, EC 2.8.1.2). Catalysed by thiosulfate/3-mercaptopyruvate sulfurtransferase: OU989_07575.
- L-Cysteine <=> D-Cysteine (R00903, EC 5.1.1.10). Catalysed by amino-acid racemase: OU989_08205.
- 3-Sulfinylpyruvate <=> 3-Sulfino-L-alanine. 3-Sulfino-L-alanine + 2-Oxoglutarate <=> 3-Sulfinylpyruvate + L-Glutamate (R02619, EC 2.6.1.1). Catalysed by aspartate aminotransferase: OU989_07305.
- L-Cysteine + [Enzyme]-cysteine <=> [Enzyme]-S-sulfanylcysteine. [Enzyme]-cysteine + L-Cysteine <=> [Enzyme]-S-sulfanylcysteine + L-Alanine (R07460, EC 2.8.1.7). Catalysed by cysteine desulfurase: OU989_15365, OU989_16530, OU989_17180.
- Taurine <=> Sulfoacetaldehyde. Taurine + Pyruvate <=> Sulfoacetaldehyde + L-Alanine (R05652, EC 2.6.1.77). Catalysed by taurine-pyruvate aminotransferase: OU989_02170, OU989_07000, OU989_07925.
- Mercaptopyruvate <=> L-Cysteine. L-Cysteine + 2-Oxoglutarate <=> Mercaptopyruvate + Glutamate (R00896, EC 2.6.1.1). Catalysed by aspartate aminotransferase: OU989_07305.
- Phosphoenolpyruvate <=> Pyruvate. Nucleoside triphosphate + Pyruvate <=> NDP + Phosphoenolpyruvate (R02320, EC 2.7.1.40). Catalysed by pyruvate kinase: pyk.
- Oxaloacetate <=> L-Aspartate. L-Aspartate + H2O + Oxygen <=> Oxaloacetate + Ammonia + Hydrogen peroxide (R00357, EC 1.4.3.16). Catalysed by L-aspartate oxidase: nadB.
- L-Threonine O-3-phosphate <=> D-1-Aminopropan-2-ol O-phosphate. L-Threonine O-3-phosphate <=> D-1-Aminopropan-2-ol O-phosphate + CO2 (R06530, EC 4.1.1.81). Catalysed by threonine-phosphate decarboxylase: OU989_09065.
- Glyoxylate <=> Glycolate. Glycolate + NAD+ <=> Glyoxylate + NADH + H+ (R00717, EC 1.1.1.26). Catalysed by glyoxylate reductase: OU989_01815.
- 2-Oxoglutarate <=> Succinyl-CoA. 2-Oxoglutarate + CoA + NAD+ <=> Succinyl-CoA + CO2 + NADH + H+ (R08549, EC 1.2.1.105). Catalysed by 2-oxoglutarate dehydrogenase E1 component: OU989_10755; dihydrolipoyl dehydrogenase: lpdA; 2-oxoglutarate dehydrogenase E2 component (dihydrolipoamide succinyltransferase): odhB.
- D-Glutamate <=> D-Glutamine. D-Glutamine + H2O <=> D-Glutamate + Ammonia (R01579, EC 3.5.1.2). Catalysed by glutaminase: OU989_14055; phosphoribosylformylglycinamidine synthase subunit PurQ / glutaminase: purQ.
- L-Glutamine <=> D-Glutamine (R00579, EC 5.1.1.10). Catalysed by amino-acid racemase: OU989_08205.
- trans,trans-Farnesyl diphosphate <=> Squalene. 2 trans,trans-Farnesyl diphosphate + NADPH + H+ <=> Squalene + 2 Diphosphate + NADP+ (R06223, EC 2.5.1.21). Catalysed by farnesyl-diphosphate farnesyltransferase: OU989_07675.
- 2-Hydroxy-6-oxoocta-2,4,7-trienoate <=> 3-Vinylcatechol. 3-Vinylcatechol + Oxygen <=> 2-Hydroxy-6-oxoocta-2,4,7-trienoate (R05404, EC 1.13.11.2). Catalysed by catechol 2,3-dioxygenase: OU989_18795.
- 2-Methylpropanoyl-CoA <=> 2-Methylprop-2-enoyl-CoA. 2-Methylpropanoyl-CoA + Acceptor <=> 2-Methylprop-2-enoyl-CoA + Reduced acceptor (R02661, EC 1.3.8.1, 1.3.8.7). Catalysed by butyryl-CoA dehydrogenase: OU989_02435; acyl-CoA dehydrogenase: OU989_01800, OU989_12445.
- (S)-3-Hydroxyisobutyrate <=> (S)-Methylmalonate semialdehyde. (S)-3-Hydroxyisobutyrate + NAD+ <=> (S)-Methylmalonate semialdehyde + NADH + H+ (R05066, EC 1.1.1.31). Catalysed by 3-hydroxyisobutyrate dehydrogenase: OU989_03600.
- (S)-Methylmalonate semialdehyde <=> Propanoyl-CoA. (S)-Methylmalonate semialdehyde + CoA + NAD+ <=> Propanoyl-CoA + CO2 + NADH + H+ (R00935, EC 1.2.1.27). Catalysed by malonate-semialdehyde dehydrogenase (acetylating) / methylmalonate-semialdehyde dehydrogenase: OU989_02165, OU989_03605.
- (S)-Methylmalonate semialdehyde <=> Methylmalonate. (S)-Methylmalonate semialdehyde + NAD+ + H2O <=> Methylmalonate + NADH + H+ (R03869, EC 1.2.1.3). Catalysed by aldehyde dehydrogenase (NAD+): OU989_03480, OU989_07885.
- 2-Methylpropanoyl-CoA <=> [Dihydrolipoyllysine-residue (2-methylpropanoyl)transferase] S-(2-methylpropanoyl)dihydrolipoyllysine. 2-Methylpropanoyl-CoA + Enzyme N6-(dihydrolipoyl)lysine <=> CoA + [Dihydrolipoyllysine-residue (2-methylpropanoyl)transferase] S-(2-methylpropanoyl)dihydrolipoyllysine (R02662, EC 2.3.1.168). Catalysed by 2-oxoisovalerate dehydrogenase E2 component (dihydrolipoyl transacylase): OU989_13775.
- D-Phenylalanine <=> Phenylpyruvate. D-Phenylalanine + 2-Oxoglutarate <=> Phenylpyruvate + D-Glutamate (R01582, EC 2.6.1.21). Catalysed by D-alanine transaminase: dat.
- 2-Phenylacetamide <=> Phenylacetic acid. 2-Phenylacetamide + H2O <=> Phenylacetic acid + Ammonia (R02540, EC 3.5.1.4). Catalysed by amidase: OU989_18025.
- 4-Hydroxyphenylacetate <=> 3,4-Dihydroxyphenylacetate. 4-Hydroxyphenylacetate + Oxygen + NADH + H+ <=> 3,4-Dihydroxyphenylacetate + NAD+ + H2O (R02698, EC 1.14.14.9). Catalysed by 4-hydroxyphenylacetate 3-monooxygenase: OU989_11500, hpaB (OU989_15325).
- Ferulate <=> Feruloyl-CoA. Ferulate + CoA + ATP <=> Feruloyl-CoA + Products of ATP breakdown (R05744, EC 6.2.1.34). Catalysed by trans-feruloyl-CoA synthase: OU989_11655.
- Itaconate <=> Itaconyl-CoA. ATP + Itaconate + CoA <=> ADP + Orthophosphate + Itaconyl-CoA (R02404, EC 6.2.1.5). Catalysed by succinyl-CoA synthetase alpha subunit: sucD; succinyl-CoA synthetase beta subunit: sucC.
- Glycerone phosphate <=> Methylglyoxal. Glycerone phosphate <=> Methylglyoxal + Orthophosphate (R01016, EC 4.2.3.3). Catalysed by methylglyoxal synthase: mgsA (OU989_06890).
- GTP <=> Guanosine 3'-diphosphate 5'-triphosphate. ATP + GTP <=> AMP + Guanosine 3'-diphosphate 5'-triphosphate (R00429, EC 2.7.6.5). Catalysed by GTP diphosphokinase / guanosine-3',5'-bis(diphosphate) 3'-diphosphatase: OU989_15485; GTP pyrophosphokinase: OU989_03335, OU989_15345.
- Guanosine 3'-diphosphate 5'-triphosphate <=> Guanosine 3',5'-bis(diphosphate). Guanosine 3'-diphosphate 5'-triphosphate + H2O <=> Guanosine 3',5'-bis(diphosphate) + Orthophosphate (R03409, EC 3.6.1.11, 3.6.1.40). Catalysed by exopolyphosphatase / guanosine-5'-triphosphate,3'-diphosphate pyrophosphatase: OU989_03580.
- Guanosine 3',5'-bis(diphosphate) <=> GDP. Guanosine 3',5'-bis(diphosphate) + H2O <=> GDP + Diphosphate (R00336, EC 3.1.7.2). Catalysed by GTP diphosphokinase / guanosine-3',5'-bis(diphosphate) 3'-diphosphatase: OU989_15485.
- GDP <=> GTP. GTP + Pyruvate <=> GDP + Phosphoenolpyruvate (R00430, EC 2.7.1.40). Catalysed by pyruvate kinase: pyk.
- Guanosine <=> Guanine. Guanosine + H2O <=> Guanine + D-Ribose (R01677, EC 3.2.2.1). Catalysed by purine nucleosidase: OU989_11035.
- Guanine <=> GMP. GMP + Diphosphate <=> Guanine + 5-Phospho-alpha-D-ribose 1-diphosphate (R01229, EC 2.4.2.22, 2.4.2.8). Catalysed by hypoxanthine phosphoribosyltransferase: hpt (OU989_00470); xanthine phosphoribosyltransferase: OU989_01225.
- Xanthosine <=> Xanthine. Xanthosine + H2O <=> Xanthine + D-Ribose (R02143, EC 3.2.2.1). Catalysed by purine nucleosidase: OU989_11035.
- Xanthine <=> Xanthosine 5'-phosphate. Xanthosine 5'-phosphate + Diphosphate <=> Xanthine + 5-Phospho-alpha-D-ribose 1-diphosphate (R02142, EC 2.4.2.22, 2.4.2.8). Catalysed by hypoxanthine phosphoribosyltransferase: hpt; xanthine phosphoribosyltransferase: OU989_01225.
- Xanthosine <=> Xanthine. Xanthosine + Orthophosphate <=> Xanthine + alpha-D-Ribose 1-phosphate (R02297, EC 2.4.2.1). Catalysed by purine-nucleoside phosphorylase: deoD.
- dGTP <=> dGMP. dGTP + H2O <=> dGMP + Diphosphate (R01855, EC 3.6.1.-). Catalysed by XTP/dITP diphosphohydrolase: OU989_16070.
